Inositol phosphate metabolism in Lactococcus garvieae LG9
Subsystem of AGORA2 Lactococcus garvieae LG9, a genome-scale metabolic model of Lactococcus garvieae LG9, version 2.01. It holds 5 reactions and 5 genes.
Reactions are grouped by the subsystem they have in other AGORA2 strains.

reaction | equation | compartment | EC | gene rule | PMID
ATP:1D-Myo-Inositol-1, 3, 4, 6-Tetrakisphosphate 5-Phosphotransferase | ATP + myo-inositol 1,3,4,6-tetrakisphosphate(8-) => ADP + H+ + myo-inositol 1,3,4,5,6-pentakisphosphate(10-) | cytoplasm | 2.7.1.140 | WP_019299554.1 or KS5_RS0109745 | -
Myo-Inositol 1-Phosphatase | H2O + 1D-myo-inositol 1-phosphate(2-) => myo-inositol + phosphate | cytoplasm | 3.1.3.25 | KS5_RS0106815 or WP_017370715.1 | -
Myo-Inositol 3-Phosphatase | H2O + 1D-myo-inositol 3-phosphate(2-) => myo-inositol + phosphate | cytoplasm | 3.1.3.25 | KS5_RS0106815 or WP_017370715.1 | -
Myo-Inositol 4-Phosphatase | H2O + 1D-myo-inositol 4-phosphate(2-) => myo-inositol + phosphate | cytoplasm | 3.1.3.25 | KS5_RS0106815 or WP_017370715.1 | -
ATP:1-phosphatidyl-1D-myo-inositol-4-phosphate 5-phosphotransferase | ATP + 1-phosphatidyl-1D-myo-inositol 4-phosphate(3-) <=> ADP + H+ + phosphatidylinositol 4,5-bisphosphate | cytoplasm | - | WP_019299821.1 | -

Genes: WP_019299554.1, KS5_RS0109745, KS5_RS0106815, WP_017370715.1, WP_019299821.1